One subsystem of AGORA2 Klebsiella pneumoniae subsp pneumoniae KPNIH8, a genome-scale metabolic model of Klebsiella pneumoniae subsp pneumoniae KPNIH8, version 2.01: 22 reactions and 22 genes.
Reactions are grouped by the subsystem they have in other AGORA2 strains.

- 2-Octaprenyl-3-methyl-6-methoxy-1,4-benzoquinone + NADPH + O2 -> H2O + NADP+ + 2-Octaprenyl-3-methyl-5-hydroxy-6-methoxy-1,4-benzoquinone in the cytoplasm. oxidoreductase (EC 1.14.13.-), encoded by KPNIH8_RS25575 or WP_002894733.1.
- S-Adenosyl-L-methionine + 2-Octaprenyl-3-methyl-5-hydroxy-6-methoxy-1,4-benzoquinone <-> S-Adenosyl-L-homocysteine + Ubiquinone-8 in the cytoplasm. 3-demethylubiquinone-9 3-o-methyltransferase (EC 2.1.1.64), encoded by KPNIH8_RS27095.
- chorismate -> 4-hydroxybenzoate + Pyruvate in the cytoplasm. Chorismate pyruvate lyase (EC 4.1.3.40), encoded by KPNIH8_RS12455 or WP_002884807.1.
- 4-hydroxybenzoate + all-trans-Octaprenyl diphosphate -> 3-Octaprenyl-4-hydroxybenzoate + Diphosphate in the cytoplasm. Hydroxybenzoate octaprenyltransferase (EC 2.5.1.39), encoded by KPNIH8_RS12450.
- 3-Octaprenyl-4-hydroxybenzoate + H+ -> 2-Octaprenylphenol + CO2 in the cytoplasm. Octaprenyl-hydroxybenzoate decarboxylase (EC 4.1.1.-), encoded by KPNIH8_RS06965 or KPNIH8_RS18680 or KPNIH8_RS26805.
- 2-Octaprenylphenol + H+ + NADPH + O2 -> 2-Octaprenyl-6-hydroxyphenol + H2O + NADP+ in the cytoplasm. R04987 (EC 1.14.13.-), encoded by KPNIH8_RS06935.
- 2-Octaprenyl-6-hydroxyphenol + S-Adenosyl-L-methionine -> 2-Octaprenyl-6-methoxyphenol + S-Adenosyl-L-homocysteine + H+ in the cytoplasm. 2-octaprenyl-6-hydroxyphenol methylase (EC 2.1.1.222, 2.1.1.64), encoded by KPNIH8_RS27095.
- 2-Octaprenyl-6-methoxyphenol + O2 -> 2-Octaprenyl-6-methoxy-1,4-benzoquinone + H2O in the cytoplasm. 2-octaprenyl-6-methoxyphenol hydroxylase (EC 1.14.13.-), encoded by KPNIH8_RS17885.
- 2-Octaprenyl-6-methoxyphenol + 2 ATP + 3 H2O + NAD+ -> 2-Octaprenyl-6-methoxy-1,4-benzoquinol + 2 ADP + 3 H+ + NADH + 2 phosphate in the cytoplasm. 2-octaprenyl-6-methoxyphenol hydroxylase (anaerobic) (EC 1.14.13.-), no gene assigned.
- 2-Octaprenyl-6-methoxy-1,4-benzoquinol + S-Adenosyl-L-methionine -> 2-Octaprenyl-3-methyl-6-methoxy- 1,4-benzoquinol + S-Adenosyl-L-homocysteine + H+ in the cytoplasm. 2-Octaprenyl-6-methoxy-benzoquinol methylase (EC 2.1.1.201), no gene assigned.
- 2-Octaprenyl-3-methyl-6-methoxy- 1,4-benzoquinol + 2 ATP + 3 H2O + NAD+ -> 2-Octaprenyl-3-methyl-5-hydroxy-6-methoxy-1,4-benzoquinol + 2 ADP + 3 H+ + NADH + 2 phosphate in the cytoplasm. 2-Octaprenyl-3-methyl-6-methoxy-1,4-benzoquinol hydroxylase (anaerobic) (EC 1.14.13.-), no gene assigned.
- 2-Octaprenyl-3-methyl-5-hydroxy-6-methoxy-1,4-benzoquinol + S-Adenosyl-L-methionine -> S-Adenosyl-L-homocysteine + H+ + Ubiquinol-8 in the cytoplasm. 3-Dimethylubiquinonol 3-methyltransferase (EC 2.1.1.64), no gene assigned.
- 2-Octaprenylphenol + 2 ATP + 3 H2O + NAD+ -> 2-Octaprenyl-6-hydroxyphenol + 2 ADP + 3 H+ + NADH + 2 phosphate in the cytoplasm. 2-Octaprenylphenol hydroxylase (anaerobic), no gene assigned.
- chorismate <-> Isochorismate in the cytoplasm. isochorismate synthase (EC 5.4.99.6), encoded by KPNIH8_RS26990 or WP_004151108.1 or KPNIH8_RS25960 or KPNIH8_RS26990 or WP_002893882.1 or KPNIH8_RS26990 or WP_002893882.1.
- 2-Oxoglutarate + H+ + Isochorismate -> 2-Succinyl-5-enolpyruvyl-6-hydroxy-3-cyclohexene-1-carboxylate + CO2 in the cytoplasm. 2-succinyl-5-enolpyruvyl-6-hydroxy-3-cyclohexene-1-carboxylic-acid synthase (EC 2.2.1.9), encoded by KPNIH8_RS26995.
- 2-Succinyl-5-enolpyruvyl-6-hydroxy-3-cyclohexene-1-carboxylate -> 2-Succinyl-6-hydroxy-2,4-cyclohexadiene-1-carboxylate + Pyruvate in the cytoplasm. 2-succinyl-6-hydroxy-2,4-cyclohexadiene-1-carboxylate synthase (EC 4.2.99.20), encoded by WP_002913100.1 or KPNIH8_RS27000.
- 2-Succinyl-6-hydroxy-2,4-cyclohexadiene-1-carboxylate -> H2O + o-Succinylbenzoate in the cytoplasm. O-succinylbenzoate-CoA synthase (EC 4.2.1.-), encoded by KPNIH8_RS27010 or WP_004151109.1.
- ATP + CoA + o-Succinylbenzoate -> AMP + Diphosphate + O-Succinylbenzoyl-CoA in the cytoplasm. o-succinylbenzoate-CoA ligase (EC 6.2.1.26), encoded by KPNIH8_RS27015.
- H+ + O-Succinylbenzoyl-CoA -> 1,4-Dihydroxy-2-naphthoyl-CoA + H2O in the cytoplasm. 1,4-dihydroxy-2-naphthoyl-CoA synthase, encoded by KPNIH8_RS27005.
- O-Succinylbenzoyl-CoA -> CoA + 1,4-Dihydroxy-2-naphthoate in the cytoplasm. naphthoate synthase (EC 4.1.3.36), encoded by KPNIH8_RS27005.
- 1,4-Dihydroxy-2-naphthoate + H+ + all-trans-Octaprenyl diphosphate -> 2-Demethylmenaquinol 8 + CO2 + Diphosphate in the cytoplasm. 1,4-dihydroxy-2-naphthoate octaprenyltransferase (EC 2.5.1.74), no gene assigned.
- 2-Demethylmenaquinol 8 + S-Adenosyl-L-methionine -> S-Adenosyl-L-homocysteine + H+ + Menaquinol 8 in the cytoplasm. S-adenosylmethione:2-demthylmenaquinole methyltransferase (menaquinone 8) (EC 2.1.1.163), no gene assigned.

Subsystem: Ubiquinone and other terpenoid-quinone biosynthesis